Exchange and demand reactions in Corallococcus coralloides DSM 2259
Subsystem of KBase model GCF_000255295.1, a genome-scale metabolic model of Corallococcus coralloides DSM 2259. It holds 82 reactions.

Boundary reactions, extracellular space, leaves the system: Arsenate; Gly-Gln; CO2; Succinate; Fumarate; Gly-Tyr; Butyrate; Gly-Phe; Galactose; Amylotriose; Glycerol-3-phosphate; ala-L-asp-L; Gly-Cys; BET; ala-L-glu-L; Gly-Leu; D-Methionine; Salicin; Sorbitol; Dulcose; L-Isoleucine; D-Mannose; Hg2+; gly-glu-L; D-Mannitol; Sucrose; met-L-ala-L; Maltose; 2-Oxoglutarate; gly-asn-L; L-methionine R-oxide; Ala-His; Ursin; Acetoacetate; Gly-Met; L-Leucine; Cys-Gly; Spermidine; Maltohexaose; ala-L-Thr-L; 4-Hydroxy-benzylalcohol; L-Malate; Ala-Gln; L-Valine; Cd2+; Arsenite; gly-pro-L; L-alanylglycine; Ala-Leu; BIOT; L-Methionine S-oxide; L-Glutamate; GLUM; PPi; Putrescine; Pb; N-Acetyl-D-glucosamine; L-Methionine; L-Proline; gly-asp-L; TRHL; D-Fructose.

Boundary reactions, extracellular space, both ways: Co2+; Zn2+; Mg; Cl-; Mn2+; fe3; D-Glucose; NH3; Na+; Phosphate; Ca2+; K+; O2; H+; H2O; Cu2+; Sulfate.

Boundary reactions, cytosol, leaves the system: glycogen(n-1); S-Adenosyl-4-methylthio-2-oxobutanoate; Biomass.